One subsystem of 1267754.3 (emmamglass/PATHGENN), a genome-scale metabolic model of Corynebacterium urealyticum DSM 7111: 8 reactions and 11 genes.
The model file names no subsystems; reactions are grouped by the subsystem or pathway that their identifiers have in BiGG, VMH, KEGG or MetaCyc, so a group may be only a fragment of its pathway.
Identifiers like cua:CU7111_0464 are KEGG genes, often of other species, which seem to stand in for this genome's matching genes.

1. Mannose-1-Phosphate Guanylyltransferase, EC 2.7.7.13
   D-Mannose1-phosphate + GTP => GDP-mannose + PPi  (cytosol)
   Genes: cua:CU7111_0464 or cgt:cgR_2694

2. D-Mannose 6-phosphate 1,6-phosphomutase, EC 5.4.2.8
   D-Mannose1-phosphate <=> D-mannose-6-phosphate  (cytosol)
   Genes: cua:CU7111_0468 or cur:cu0440

3. Protein-N(pai)-phosphohistidine:sugar N(pai)-phosphotransferase, EC 2.7.1.69
   beta-D-Mannose + Protein N-pros-phosphohistidine <=> D-mannose-6-phosphate + Protein histidine  (cytosol)
   Genes: lalw:BTM29_03550

4. D-mannose-6-phosphate aldose-ketose-isomerase, EC 5.3.1.8
   D-mannose-6-phosphate <=> 6-O-phosphonato-beta-D-fructofuranose  (cytosol)
   Genes: cua:CU7111_0469

5. Diphosphate:Beta-D-Fructose-6-Phosphate 1-Phosphotransferase, EC 2.7.1.90
   PPi + 6-O-phosphonato-beta-D-fructofuranose <=> Phosphate + H+ + 1,6-di-O-phosphonato-beta-D-fructofuranose  (cytosol)
   Genes: cur:cu0738

6. D-Fructose 1-phosphate D-glyceraldehyde-3-phosphate-lyase, EC 4.1.2.13
   D-fructose-1-phosphate <=> D-Glyceraldehyde + Glycerone-phosphate  (cytosol)
   Genes: cur:cu1785

7. beta-D-Fructan fructohydrolase, EC 3.2.1.80
   Levan + H2O <=> D-Fructose  (cytosol)
   Genes: cua:CU7111_0658 or marf:CJ739_2575

8. D-Allose-6-Phosphate Aldose-Ketose-Isomerase, EC 5.3.1.-
   D-Allose 6-phosphate <=> Allulose 6-phosphate  (cytosol)
   Genes: cur:cu1382

Genes: cua:CU7111_0464, cgt:cgR_2694, cua:CU7111_0468, cur:cu0440, lalw:BTM29_03550, cur:cu1785, cua:CU7111_0658, marf:CJ739_2575, cur:cu0738, cua:CU7111_0469, cur:cu1382

Subsystem: Fructose and mannose metabolism